KBase model GCF_000763535.1: Propanoate metabolism
Organism: Vibrio coralliilyticus
12 reactions and 15 genes.
The model file names no subsystems; reactions are grouped by the subsystem or pathway that their identifiers have in BiGG, VMH, KEGG or MetaCyc, so a group may be only a fragment of its pathway.

1. 2-Methyl-3-oxopropanoate:NAD+ oxidoreductase (CoA-propanoylating), EC 1.2.1.27
   NAD + CoA + 3-Oxo-2-methylpropanoate ⇌ NADH + CO2 + Propionyl-CoA  (cytosol)
   Genes: JV59_RS05215 or JV59_RS18710

2. propanoyl-CoA:oxaloacetate C-propanoyltransferase (thioester-hydrolysing, 1-carboxyethyl-forming), EC 2.3.3.5, 4.1.3.31
   H2O + Oxaloacetate + Propionyl-CoA → CoA + H+ + 2-Methylcitrate  (cytosol)
   Genes: JV59_RS07705

3. 2-Hydroxybutane-1,2,3-tricarboxylate hydro-lyase, EC 4.2.1.79
   2-Methylcitrate ⇌ H2O + cis-2-Methylaconitate  (cytosol)
   Genes: JV59_RS07700

4. (2S,3R)-3-Hydroxybutane-1,2,3-tricarboxylate hydro-lyase, EC 4.2.1.99
   Methylisocitrate ⇌ H2O + cis-2-Methylaconitate  (cytosol)
   Genes: JV59_RS01590

5. propanoyl-CoA:formate C-propanoyltransferase, EC 2.3.1.-, 2.3.1.54
   CoA + 2-Oxobutyrate ⇌ Formate + Propionyl-CoA  (cytosol)
   Genes: JV59_RS02140 and JV59_RS09640

6. propanoyl-CoA:phosphate propanoyltransferase, EC 2.3.1.-, 2.3.1.222, 2.3.1.8
   Phosphate + Propionyl-CoA ⇌ CoA + Propionyl phosphate  (cytosol)
   Genes: JV59_RS10100 and JV59_RS09845

7. ATP:propanoate phosphotransferase, EC 2.7.2.1, 2.7.2.15
   ATP + Propionate ⇌ ADP + Propionyl phosphate  (cytosol)
   Genes: JV59_RS09840 and JV59_RS18475

8. Propanoate:CoA ligase (ADP-forming), EC 6.2.1.13
   ATP + CoA + Propionate ⇌ ADP + Phosphate + Propionyl-CoA  (cytosol)
   Genes: JV59_RS14110 and JV59_RS07690

9. (2S,3R)-3-hydroxybutane-1,2,3-tricarboxylate pyruvate-lyase (succinate-forming), EC 4.1.3.30
   Methylisocitrate ⇌ Pyruvate + Succinate  (cytosol)
   Genes: JV59_RS07710

10. glycerone-phosphate phosphate-lyase (methylglyoxal-forming), EC 4.2.3.3
   Glycerone-phosphate → Phosphate + 2-Oxopropanal  (cytosol)
   Genes: JV59_RS19205

11. ATP:propanoate adenylyltransferase, EC 6.2.1.1, 6.2.1.17
   PPi + Propionyladenylate → ATP + Propionate  (cytosol)
   Genes: JV59_RS14110

12. Propionyladenylate:CoA propionyltransferase, EC 6.2.1.1, 6.2.1.17
   CoA + Propionyladenylate → AMP + H+ + Propionyl-CoA  (cytosol)
   Genes: JV59_RS14110